Valine, leucine and isoleucine degradation in an organism or community that the file does not name
Subsystem of 709_or_mb1_mdr_rdr_dp_mb2_lib_bz_fix (JorgeAEP/JorgeEspejel_MasterThesis), a genome-scale metabolic model of an organism or community that the file does not name. It holds 6 reactions and 11 genes.
The model file names no subsystems; reactions are grouped by the subsystem or pathway that their identifiers have in BiGG, VMH, KEGG or MetaCyc, so a group may be only a fragment of its pathway.

- Trans-2-Methylbut-2-enoyl-CoA + H2O → (S)-3-Hydroxy-2-methylbutyryl-CoA in the cytosol. 2 Methylprop 2 enoyl CoA  2 Methylbut 2 enoyl CoA (EC 4.2.1.17), encoded by BFONLB_03422 or BFONLB_06920.
- (S)-3-Hydroxy-2-methylbutyryl-CoA + Nicotinamide adenine dinucleotide ⇌ 2-Methyl-3-acetoacetyl-CoA + H+ + Nicotinamide adenine dinucleotide - reduced in the cytosol. 3 hydroxyacyl CoA dehydrogenase  2 Methylacetoacetyl CoA (EC 1.1.1.178, 1.1.1.35), encoded by BFONLB_04548 or BFONLB_06418.
- 2-Methyl-3-acetoacetyl-CoA + Coenzyme A → Acetyl-CoA + Propanoyl-CoA in the cytosol. 2-Methylacetyl-CoA thiolase (EC 2.3.1.16, 2.3.1.9), encoded by BFONLB_01704 or BFONLB_06419.
- 4-Methyl-2-oxopentanoate + Coenzyme A + Nicotinamide adenine dinucleotide ⇌ CO2 + Isovaleryl-CoA + Nicotinamide adenine dinucleotide - reduced in the cytosol. 2-oxoisovalerate dehydrogenase (acylating; 4-methyl-2-oxopentaoate) (EC 1.2.1.25), encoded by BFONLB_03531 or (BFONLB_01562 and BFONLB_01563 and BFONLB_01564 and BFONLB_01565).
- 3-Methyl-2-oxobutanoate + Coenzyme A + Nicotinamide adenine dinucleotide → CO2 + Isobutyryl-CoA + Nicotinamide adenine dinucleotide - reduced in the cytosol. 2-oxoisovalerate dehydrogenase (acylating; 3-methyl-2-oxobutanoate) (EC 1.2.1.25), encoded by BFONLB_03531 or (BFONLB_01562 and BFONLB_01563 and BFONLB_01564 and BFONLB_01565).
- (S)-3-Methyl-2-oxopentanoate + Coenzyme A + Nicotinamide adenine dinucleotide → 2-Methylbutanoyl-CoA + CO2 + Nicotinamide adenine dinucleotide - reduced in the cytosol. 2-oxoisovalerate dehydrogenase (acylating; 3-methyl-2-oxopentanoate) (EC 1.2.1.25), encoded by BFONLB_03531 or (BFONLB_01562 and BFONLB_01563 and BFONLB_01564 and BFONLB_01565).